A KEGG organism pathway
Organism: Candidatus Portiera aleyrodidarum MED (Bemisia tabaci) (Prokaryotes > Bacteria > other Gammaproteobacteria > Portiera)
The steps and any description are KEGG's general ones. This genome's genes are matched to them by orthology.

[Reactions]
* alpha-D-Glucose => alpha-D-Glucose 6-phosphate. ATP + alpha-D-Glucose <=> ADP + alpha-D-Glucose 6-phosphate (R01786, EC 2.7.1.2). Catalysed by glucokinase: O3E_01235.

The pathway described above: Amino sugar and nucleotide sugar metabolism - Candidatus Portiera aleyrodidarum MED (Bemisia tabaci)
KEGG pathway paly00520
Class: Metabolism > Glycan biosynthesis and metabolism
